Path2Models BMID000000140294: Biosynthesis of vancomycin group antibiotics
Organism: Rhodomicrobium vannielii (strain ATCC 17100 / ATH 3.1.1 / DSM 162 / LMG 4299)
1 reaction and 3 genes.
The model assigns no subsystems; reactions are grouped by the KEGG pathway of their KEGG reaction, so a group may be only a fragment of its pathway. Arrows are two-way because the pipeline did not curate directions.

1. dTDPglucose 4,6-hydro-lyase (MNXR5009_i), EC 4.2.1.46
   H2O + dTDP-4-dehydro-6-deoxy-alpha-D-glucose <-> dTDP-alpha-D-glucose  (intracellular)
   Genes: Rvan_3091 or Rvan_3668 or MetaCyc_GHZT_3133_MONOMER
   KEGG R06513